AGORA2 Streptococcus pneumoniae 2081685: Ubiquinone and other terpenoid-quinone biosynthesis
Organism: Streptococcus pneumoniae 2081685
18 reactions.

reaction | equation | compartment | EC | gene rule | PMID
CHRPL: Chorismate pyruvate lyase | chorismate → 4-hydroxybenzoate + Pyruvate | cytosol | 4.1.3.40 | - | -
HBZOPT: Hydroxybenzoate octaprenyltransferase | 4-hydroxybenzoate + all-trans-Octaprenyl diphosphate → 3-Octaprenyl-4-hydroxybenzoate + Diphosphate | cytosol | 2.5.1.39 | - | -
OPHBDC: Octaprenyl-hydroxybenzoate decarboxylase | 3-Octaprenyl-4-hydroxybenzoate + H+ → 2-Octaprenylphenol + CO2 | cytosol | 4.1.1.- | - | -
OPHHX3: 2-Octaprenylphenol hydroxylase (anaerobic) | 2-Octaprenylphenol + 2 ATP + 3 H2O + NAD+ → 2-Octaprenyl-6-hydroxyphenol + 2 ADP + 3 H+ + NADH + 2 phosphate | cytosol | - | - | -
OHPHM: 2-octaprenyl-6-hydroxyphenol methylase | 2-Octaprenyl-6-hydroxyphenol + S-Adenosyl-L-methionine → 2-Octaprenyl-6-methoxyphenol + S-Adenosyl-L-homocysteine + H+ | cytosol | 2.1.1.222, 2.1.1.64 | - | -
OMPHHX3: 2-octaprenyl-6-methoxyphenol hydroxylase (anaerobic) | 2-Octaprenyl-6-methoxyphenol + 2 ATP + 3 H2O + NAD+ → 2-Octaprenyl-6-methoxy-1,4-benzoquinol + 2 ADP + 3 H+ + NADH + 2 phosphate | cytosol | 1.14.13.- | - | -
OMBZLM: 2-Octaprenyl-6-methoxy-benzoquinol methylase | 2-Octaprenyl-6-methoxy-1,4-benzoquinol + S-Adenosyl-L-methionine → 2-Octaprenyl-3-methyl-6-methoxy- 1,4-benzoquinol + S-Adenosyl-L-homocysteine + H+ | cytosol | 2.1.1.201 | - | -
OMMBLHX3: 2-Octaprenyl-3-methyl-6-methoxy-1,4-benzoquinol hydroxylase (anaerobic) | 2-Octaprenyl-3-methyl-6-methoxy- 1,4-benzoquinol + 2 ATP + 3 H2O + NAD+ → 2-Octaprenyl-3-methyl-5-hydroxy-6-methoxy-1,4-benzoquinol + 2 ADP + 3 H+ + NADH + 2 phosphate | cytosol | 1.14.13.- | - | -
DMQMT: 3-Dimethylubiquinonol 3-methyltransferase | 2-Octaprenyl-3-methyl-5-hydroxy-6-methoxy-1,4-benzoquinol + S-Adenosyl-L-methionine → S-Adenosyl-L-homocysteine + H+ + Ubiquinol-8 | cytosol | 2.1.1.64 | - | -
AMMQT7rev: S-adenosylmethione:2-demthylmenaquinone methyltransferase (menaquinone 7), reversed | S-Adenosyl-L-homocysteine + H+ + Menaquinone 7 → 2-Demethylmenaquinone 7 + S-Adenosyl-L-methionine | cytosol | 2.1.1.163 | - | -
DHNAOT7: 1,4-dihydroxy-2-naphthoate polyprenyltransferase | 2-Demethylmenaquinone 7 + CO2 + NADH + Diphosphate → 1,4-Dihydroxy-2-naphthoate + all-trans-Heptaprenyl diphosphate + NAD+ | cytosol | 2.5.1.74 | - | -
DHNAOT4: 1,4-dihydroxy-2-naphthoate octaprenyltransferase | 1,4-Dihydroxy-2-naphthoate + H+ + all-trans-Octaprenyl diphosphate → 2-Demethylmenaquinol 8 + CO2 + Diphosphate | cytosol | 2.5.1.74 | - | -
AMMQT8: S-adenosylmethione:2-demthylmenaquinone methyltransferase (menaquinone 8) | 2-Demethylmenaquinone 8 + S-Adenosyl-L-methionine → S-Adenosyl-L-homocysteine + H+ + Menaquinone 8 | cytosol | - | - | -
2S6HCC: 2 succinyl 6 hydroxy 2 4 cyclohexadiene 1 carboxylate synthase | 2-Oxoglutarate + H+ + Isochorismate ⇌ 2-Succinyl-6-hydroxy-2,4-cyclohexadiene-1-carboxylate + CO2 + Pyruvate | cytosol | 4.2.99.20, 2.2.1.9 | - | -
SUCBZS: O-succinylbenzoate-CoA synthase | 2-Succinyl-6-hydroxy-2,4-cyclohexadiene-1-carboxylate → H2O + o-Succinylbenzoate | cytosol | 4.2.1.- | - | -
SUCBZL: o-succinylbenzoate-CoA ligase | ATP + CoA + o-Succinylbenzoate → AMP + Diphosphate + O-Succinylbenzoyl-CoA | cytosol | 6.2.1.26 | - | -
NPHS: naphthoate synthase | O-Succinylbenzoyl-CoA → CoA + 1,4-Dihydroxy-2-naphthoate | cytosol | 4.1.3.36 | - | -
ICHORS: isochorismate synthase | chorismate ⇌ Isochorismate | cytosol | 5.4.99.6 | - | -